Folate biosynthesis in Limosilactobacillus reuteri I5007
Subsystem of Lactobacillus reuteri I5007 (Tjmoutinho/Lactobacillus), a genome-scale metabolic model of Limosilactobacillus reuteri I5007. It holds 10 reactions and 6 genes.
The model file names no subsystems; reactions are grouped by the subsystem or pathway that their identifiers have in BiGG, VMH, KEGG or MetaCyc, so a group may be only a fragment of its pathway.

reaction | equation | compartment | EC | gene rule | PMID
2-amino-4-hydroxy-6-(D-erythro-1,2,3-trihydroxypropyl)-7,8-dihydropteridine glycolaldehyde-lyase | Dihydroneopterin ⇌ Glycolaldehyde + 6-hydroxymethyl dihydropterin | cytosol | 4.1.2.25 | 1340495_._3_._peg_._684 | -
ATP:2-amino-4-hydroxy-6-hydroxymethyl-7,8-dihydropteridine 6'-pyrophosphotransferase | ATP + 6-hydroxymethyl dihydropterin ⇌ AMP + H+ + 2-Amino-4-hydroxy-6-hydroxymethyl-7-8-dihydropteridinediphosphate | cytosol | 2.7.6.3 | 1340495_._3_._peg_._685 | -
2-amino-4-hydroxy-6-hydroxymethyl-7,8-dihydropteridine-diphosphate:4-aminobenzoate 2-amino-4-hydroxydihydropteridine-6-methenyltransferase | ABEE + 2-Amino-4-hydroxy-6-hydroxymethyl-7-8-dihydropteridinediphosphate → PPi + H+ + Dihydropteroate | cytosol | 2.5.1.15 | 1340495_._3_._peg_._689 | -
2-amino-4-hydroxy-6-hydroxymethyl-7,8-dihydropteridine:4-aminobenzoate 2-amino-4-hydroxydihydropteridine-6-methenyltransferase | ABEE + 6-hydroxymethyl dihydropterin ⇌ H2O + Dihydropteroate | cytosol | 2.5.1.15 | 1340495_._3_._peg_._689 | -
7,8-dihydropteroate:L-glutamate ligase (ADP-forming) | ATP + L-Glutamate + Dihydropteroate → ADP + Phosphate + H+ + Dihydrofolate | cytosol | 6.3.2.12, 6.3.2.17 | (1340495_._3_._peg_._1409 or 1340495_._3_._peg_._687) and (1340495_._3_._peg_._1409 or 1340495_._3_._peg_._687) | -
GTP 8,9-hydrolase | H2O + GTP → Formamidopyrimidine nucleoside triphosphate | cytosol | 3.5.4.16 | 1340495_._3_._peg_._686 | -
formamidopyrimidine nucleoside triphosphate amidohydrolase | H2O + Formamidopyrimidine nucleoside triphosphate ⇌ Formate + H+ + 2,5-Diaminopyrimidine nucleoside triphosphate | cytosol | 3.5.4.16 | 1340495_._3_._peg_._686 | -
2,5-Diaminopyrimidine nucleoside triphosphate mutase | 2,5-Diaminopyrimidine nucleoside triphosphate ⇌ 2,5-Diamino-6-(5'-triphosphoryl-3',4'-trihydroxy-2'-oxopentyl)- amino-4-oxopyrimidine | cytosol | 3.5.4.16 | 1340495_._3_._peg_._686 | -
2-Amino-4-hydroxy-6-(erythro-1,2,3-trihydroxypropyl) dihydropteridine triphosphate hydrolase | 2,5-Diamino-6-(5'-triphosphoryl-3',4'-trihydroxy-2'-oxopentyl)- amino-4-oxopyrimidine → H2O + 7,8-Dihydroneopterin 3'-triphosphate | cytosol | 3.5.4.16 | 1340495_._3_._peg_._686 | -
Tetrahydrofolate:L-glutamate gamma-ligase (ADP-forming) | ATP + L-Glutamate + Tetrahydrofolate → ADP + Phosphate + H+ + THF-L-glutamate | cytosol | 6.3.2.17 | (1340495_._3_._peg_._1409 or 1340495_._3_._peg_._687) and (1340495_._3_._peg_._1409 or 1340495_._3_._peg_._687) | -